Cardiolipin Biosynthesis CL(14:0/i-20:0/25:0/a-25:0) (SMP0204234)

Organism: Homo sapiens
Category: Metabolite Pathway / Metabolic

Summary:
Cardiolipin (CL) is an important component of the inner mitochondrial membrane where it constitutes about 20% of the total lipid composition. It is essential for the optimal function of numerous enzymes that are involved in mitochondrial energy metabolism (Wikipedia). Cardiolipin biosynthesis occurs mainly in the mitochondria, but there also exists an alternative synthesis route for CDP-diacylglycerol that takes place in the endoplasmic reticulum. This second route may supplement this pathway. All membrane-localized enzymes are coloured dark green in the image. First, dihydroxyacetone phosphate (or glycerone phosphate) from glycolysis is used by the cytosolic enzyme glycerol-3-phosphate dehydrogenase [NAD(+)] to synthesize sn-glycerol 3-phosphate. Second, the mitochondrial outer membrane enzyme glycerol-3-phosphate acyltransferase esterifies an acyl-group to the sn-1 position of sn-glycerol 3-phosphate to form 1-acyl-sn-glycerol 3-phosphate (lysophosphatidic acid or LPA). Third, the enzyme 1-acyl-sn-glycerol-3-phosphate acyltransferase converts LPA into phosphatidic acid (PA or 1,2-diacyl-sn-glycerol 3-phosphate) by esterifying an acyl-group to the sn-2 position of the glycerol backbone. PA is then transferred to the inner mitochondrial membrane to continue cardiolipin synthesis. Fourth, magnesium-dependent phosphatidate cytidylyltransferase catalyzes the conversion of PA into CDP-diacylglycerol. Fifth, CDP-diacylglycerol--glycerol-3-phosphate 3-phosphatidyltransferase synthesizes phosphatidylglycerophosphate (PGP). Sixth, phosphatidylglycerophosphatase and protein-tyrosine phosphatase dephosphorylates PGP to form phosphatidylglycerol (PG). Last, cardiolipin synthase catalyzes the synthesis of cardiolipin by transferring a phosphatidyl group from a second CDP-diacylglycerol to PG. It requires a divalent metal cation cofactor.

References:
PMID 16678169, PMID 21173190, PMID 22409430, PMID 16460752, PMID 24549054, PMID 7772607, PMID 14702039, PMID 17974005